One subsystem of output_orthofinder_from_CFT073 (PaulineGHG/aucomana), a genome-scale metabolic model of an organism or community that the file does not name: 3 reactions and 3 genes.

1. L-rhamnose isomerase
   β-L-rhamnopyranose <-> keto-L-rhamnulose  (cytosol)
   Genes: LF82_1864

2. Rhamnulokinase
   L-rhamnulofuranose + ATP -> H+ + L-rhamnulose 1-phosphate + ADP  (cytosol)
   Genes: LF82_1865

3. Rhamnulose-1-phosphate aldolase
   L-rhamnulose 1-phosphate <-> (S)-lactaldehyde + glycerone phosphate  (cytosol)
   Genes: LF82_1866

Genes: LF82_1864, LF82_1865, LF82_1866

Subsystem: L-rhamnose degradation I